Butanoate metabolism in Lacticaseibacillus paracasei
Subsystem of Lactobacillus paracasei strain B2 (Tjmoutinho/Lactobacillus), a genome-scale metabolic model of Lacticaseibacillus paracasei. It holds 4 reactions and 3 genes.
The model file names no subsystems; reactions are grouped by the subsystem or pathway that their identifiers have in BiGG, VMH, KEGG or MetaCyc, so a group may be only a fragment of its pathway.

1. (R,R)-Butane-2,3-diol:NAD+ oxidoreductase (rxn02112_c), EC 1.1.1.4
   NAD + BDOH ⇌ NADH + H+ + ACTN  (cytosol)
   Genes: 1597_._135_._peg_._2743

2. (R)-Acetoin racemase (rxn02115_c), EC 5.1.2.4
   ACTN ⇌ (S)-Acetoin  (cytosol)
   Genes: 1597_._135_._peg_._284

3. Acetoin:NAD+ oxidoreductase (rxn01685_c), EC 1.1.1.-, 1.1.1.304, 1.1.1.5
   NAD + ACTN ⇌ NADH + H+ + DTYL  (cytosol)
   Genes: 1597_._135_._peg_._2743

4. rxn02527 (rxn02527_c), EC 1.1.1.-
   NADH + H+ + Butanal ⇌ NAD + n-Butanol  (cytosol)
   Genes: 1597_._135_._peg_._625

Genes: 1597_._135_._peg_._2743, 1597_._135_._peg_._284, 1597_._135_._peg_._625